One subsystem of Skeletal Muscle ['T3(81400)'] (ACabbia/tissueModels-distance), a genome-scale metabolic model of an organism or community that the file does not name: 4 reactions and 2 genes.
The model file names no subsystems; reactions are grouped by the subsystem or pathway that their identifiers have in BiGG, VMH, KEGG or MetaCyc, so a group may be only a fragment of its pathway.

reaction | equation | compartment | EC | gene rule | PMID
L-Glutamate 5-semialdehyde:NAD+ oxidoreductase Arginine and proline metabolism EC:1.5.1.12 | L-glutamic 5-semialdehyde + water + NAD(1-) <-> L-glutamate(1-) + 2 proton + NADH(2-) | mitochondrion | 1.2.1.88, 1.5.1.12 | HGNC:406 | -
L-Glutamine:pyruvate aminotransferase Glutamate metabolism EC:2.6.1.15 | L-glutamine + pyruvate -> 2-oxoglutaramate + L-alanine | cytoplasm | 2.6.1.15 | - | -
L-Glutamine:pyruvate aminotransferase Glutamate metabolism EC:2.6.1.15 | L-glutamine + pyruvate -> 2-oxoglutaramate + L-alanine | mitochondrion | 2.6.1.15 | - | -
2-Oxoglutaramate amidohydrolase Glutamate metabolism EC:3.5.1.3 | 2-oxoglutaramate + water -> 2-oxoglutarate(2-) + ammonium | mitochondrion | 3.5.1.111, 3.5.1.3 | HGNC:29878 | -

Genes: HGNC:406, HGNC:29878

Subsystem: UREA CYCLE